One subsystem of Path2Models BMID000000141584, a genome-scale metabolic model of Bacillus thuringiensis subsp. finitimus (strain YBT-020): 3 reactions and 5 genes.
The model assigns no subsystems; reactions are grouped by the KEGG pathway of their KEGG reaction, so a group may be only a fragment of its pathway. Arrows are two-way because the pipeline did not curate directions.

1. 4-(2-Aminoethyl)-1,2-benzenediol:oxygen oxidoreductase(deaminating)(flavin-containing), EC 1.4.3.21, 1.4.3.4, 1.4.3.6, 1.4.9.2
   H2O + dopamine + dioxygen <-> 3,4-dihydroxyphenylacetaldehyde + NH4(+) + hydrogen peroxide  (intracellular)
   Genes: YBT020_09990 or YBT020_10535
   KEGG R04300

2. L-Tyrosine:oxygen oxidoreductase (deaminating), EC 1.4.3.2
   H(+) + H2O + dioxygen + L-tyrosine zwitterion <-> H(+) + NH4(+) + 3-(4-hydroxyphenyl)pyruvate + hydrogen peroxide  (intracellular)
   Genes: YBT020_08240 or YBT020_08375 or YBT020_14735
   KEGG R00729

3. L-tyrosine:2-oxoglutarate aminotransferase, EC 2.6.1.1, 2.6.1.5, 2.6.1.57, 2.6.1.9
   2-oxoglutarate + L-tyrosine zwitterion <-> 3-(4-hydroxyphenyl)pyruvate + L-glutamate  (intracellular)
   Genes: YBT020_08375 or YBT020_08240 or YBT020_14735
   KEGG R00734

Subsystem: Isoquinoline alkaloid biosynthesis